Reactions with no subsystem in Staphylococcus vitulinus F1028
Subsystem of AGORA 1.03 Staphylococcus vitulinus F1028, a genome-scale metabolic model of Staphylococcus vitulinus F1028. It holds 8 reactions and 18 genes.

- ADP [cytosol] + 4 H+ [extracellular space] + phosphate [cytosol] -> ATP [cytosol] + H2O [cytosol] + 3 H+ [cytosol]. ATP synthase (four protons for one ATP), encoded by unknown genes and g.25042.CDS.678 and g.25042.CDS.562 and g.25042.CDS.810 and unknown gene and g.25042.CDS.938 and unknown gene and g.25042.CDS.860.
- 2 H+ [cytosol] + 0.5 O2 [cytosol] + Ubiquinol-8 [cytosol] -> H2O [cytosol] + 2 H+ [extracellular space] + Ubiquinone-8 [cytosol]. cytochrome oxidase bd (ubiquinol-8: 2 protons), encoded by (g.25042.CDS.248 and g.25042.CDS.408) or unknown genes and g.25042.CDS.462 and unknown gene) or (g.25042.CDS.864 and g.25042.CDS.2257 and g.25042.CDS.17 and g.25042.CDS.2324 and g.25042.CDS.595 and g.25042.CDS.723).
- Hydrogen [cytosol] + 2 H+ [cytosol] + Ubiquinone-8 [cytosol] -> 2 H+ [extracellular space] + Ubiquinol-8 [cytosol]. hydrogenase (ubiquinone-8: 2 protons), encoded by unknown genes and g.25042.CDS.408 and unknown genes.
- H+ + NADH + Ubiquinone-8 -> NAD+ + Ubiquinol-8 in the cytosol. NADH dehydrogenase (ubiquinone-8 ), encoded by (g.25042.CDS.776 or g.25042.CDS.1806 or g.25042.CDS.1910) or g.25042.CDS.1399.
- 2-Demethylmenaquinone 8 + H+ + NADH -> 2-Demethylmenaquinol 8 + NAD+ in the cytosol. NADH dehydrogenase (demethylmenaquinone-8 & 0 protons), encoded by (g.25042.CDS.1910 or g.25042.CDS.1806 or g.25042.CDS.776) or g.25042.CDS.1399.
- 2 H+ [cytosol] + Menaquinol 8 [cytosol] + 0.5 O2 [cytosol] -> H2O [cytosol] + 2 H+ [extracellular space] + Menaquinone 8 [cytosol]. cytochrome oxidase bd (menaquinol-8: 2 protons), encoded by g.25042.CDS.408 or g.25042.CDS.248 or g.25042.CDS.462.
- H+ + Menaquinone 8 + NADH -> Menaquinol 8 + NAD+ in the cytosol. NADH dehydrogenase (menaquinone-8 & 0 protons), encoded by (g.25042.CDS.1910 or g.25042.CDS.1806 or g.25042.CDS.776) or g.25042.CDS.1399.
- 0.0079397 10-Formyltetrahydrofolate + 0.0079397 2-Demethylmenaquinone 8 + 0.0079397 5-Methyltetrahydrofolate + 0.0079397 acyl carrier protein + 0.0018061 Peptidoglycan polymer (n subunits) + 0.0079397 Adenosylcobalamin + 0.0018061 Anteisoheptadecanoyllipoteichoic acid (n=24), linked, unsubstituted + 0.0018061 Anteisoheptadecanoyllipoteichoic acid (n=24), linked, N-acetyl-D-glucosamine + 0.0018061 Anteisoheptadecanoyllipoteichoic acid (n=24), linked, D-alanine substituted + 0.0018061 Anteisoheptadecanoyllipoteichoic acid (n=24), linked, glucose substituted + 0.26756 L-alanine + 0.0079397 S-Adenosyl-L-methionine + 0.1934 L-argininium(1+) + 0.14833 L-asparagine + 0.14833 L-aspartate(1-) + 41.2914 ATP + 0.0079397 calcium(2+) + 0.0079397 Chloride + 0.0085871 cardiolipin (tetraoctadecanoyl, n-C18:0) + 0.0085871 cardiolipin (14-methyl-hexadecanoyl, anteiso-C17) + 0.0085871 cardiolipin (15-methyl-hexadecanoyl, iso-C17) + 0.0079397 CoA + 0.0079397 Co2+ + 0.026124 CTP + 0.0079397 Cu2+ + 0.056954 L-cysteine + 0.018175 dATP + 0.0087031 dCTP + 0.0087031 dGTP + DNA replication + 0.018175 dTTP + 0.0079397 FAD + 0.0079397 Fe2+ + 0.0079397 Fe3+ + 0.26101 L-glutamine + 0.26101 L-glutamate(1-) + 0.40933 Glycine + 0.0018061 glycerol teichoic acid (n=45), linked, unsubstituted + 0.0018061 glycerol teichoic acid (n=45), linked, D-ala substituted + 0.0018061 glycerol teichoic acid (n=45), linked, glucose substituted + 0.0079397 Reduced glutathione + 0.042403 GTP + 41.257 H+ + 0.081948 L-histidine + 0.0018061 Isoheptadecanoyllipoteichoic acid (n=24), linked, unsubstituted + 0.0018061 Isoheptadecanoyllipoteichoic acid (n=24), linked, N-acetyl-D-glucosamine + 0.0018061 Isoheptadecanoyllipoteichoic acid (n=24), linked, D-alanine substituted + 0.0018061 Isoheptadecanoyllipoteichoic acid (n=24), linked, glucose substituted + 0.27043 L-isoleucine + 0.0079397 potassium + 0.34746 L-leucine + 0.3237 L-lysinium(1+) + 0.1135 L-methionine + 0.0079397 magnesium + 0.0079397 Mn2+ + 0.0079397 Menaquinone 8 + 0.0079397 NAD+ + 0.0079397 NADP+ + 0.0085871 phosphatidylethanolamine (dioctadecanoyl, n-C18:0) + 0.0085871 Phosphatidylethanolamine (14-methyl-hexadecanoyl, anteiso-C17) + 0.0085871 Phosphatidylethanolamine (15-methyl-hexadecanoyl, iso-C17) + 0.0085871 Phosphatidylglycerol (dioctadecanoyl, n-C18:0) + 0.0085871 Phosphatidylglycerol (14-methyl-hexadecanoyl, anteiso-C17) + 0.0085871 Phosphatidylglycerol (15-methyl-hexadecanoyl, iso-C17) + 0.17619 L-phenylalanine + 0.0079397 Protoheme + 0.16103 L-proline + Protein biosynthesis + 0.0079397 Putrescine + 0.0079397 Pyridoxal 5-phosphate + 0.0079397 Ubiquinone-8 + 0.0079397 Riboflavin + RNA transcription + 0.21675 L-serine + 0.0079397 Siroheme + 0.0079397 sulfate + 0.0079397 Spermidine + 0.0018061 Stearoyllipoteichoic acid (n=24), linked, unsubstituted + 0.0018061 Stearoyllipoteichoic acid (n=24), linked, N-acetyl-D-glucosamine + 0.0018061 Stearoyllipoteichoic acid (n=24), linked, D-alanine substituted + 0.0018061 Stearoyllipoteichoic acid (n=24), linked, glucose substituted + 0.0018061 minor teichoic acid (acetylgalactosamine glucose phosphate, n=30) + 0.0079397 5,6,7,8-Tetrahydrofolate + 0.0079397 Thiamine diphosphate + 0.18684 L-threonine + 0.054496 L-tryptophan + 0.11104 L-tyrosine + 0.0018061 Undecaprenyl diphosphate + 0.028225 UTP + 0.30772 L-valine + 0.0079397 Zinc -> 0.0072242 Peptidoglycan polymer (n-1 subunits) + 41.257 ADP + 0.0079397 apoprotein + Produced biomass + 0.0079397 Cobinamide + 0.0079397 5,6-Dimethylbenzimidazole + 45.354 H2O + 41.2491 phosphate + 0.1849 Diphosphate in the cytosol. biomass037, no gene assigned.

Genes: g.25042.CDS.678, g.25042.CDS.562, g.25042.CDS.810, g.25042.CDS.938, g.25042.CDS.860, g.25042.CDS.248, g.25042.CDS.408, g.25042.CDS.462, g.25042.CDS.864, g.25042.CDS.2257, g.25042.CDS.17, g.25042.CDS.2324, g.25042.CDS.595, g.25042.CDS.723, g.25042.CDS.1910, g.25042.CDS.1806, g.25042.CDS.776, g.25042.CDS.1399